gmx (ericamanga/SoybeanSeedModel): Reactions with no subsystem (part 11 of 14)
Organism: an organism or community that the file does not name
2691 reactions and 6127 genes.

1913. pVAL_biomass
   Protein-polymerisation-cost_c + Protein-processing-cost_c + Protein-tranlocation-cost_c + L-valyl-tRNAval → VAL-tRNAs_c  (cytosol)

1914. VALINE--TRNA-LIGASE-RXN (VALINE__TRNA_LIGASE_RXN_c)
   H+ + L-Valine + ATP + VAL-tRNAs_c → diphosphate + AMP + L-valyl-tRNAval  (cytosol)
   Genes: GN7V-65895 or GN7V-52063 or GN7V-53764 or GN7V-54596 or GN7V-59146 or GN7V-61830

1915. Protein_Processing_c
   0.306 H2O + 0.306 ATP → 0.306 H+ + 0.306 phosphate + 0.306 ADP + Protein-processing-cost_c  (cytosol)

1916. Protein_Translocation_c
   1.445 H2O + 1.445 ATP → 1.445 H+ + 1.445 phosphate + 1.445 ADP + Protein-tranlocation-cost_c  (cytosol)

1917. R12-RXN (R12_RXN_c)
   hexulose 6-phosphate → beta;-D-fructofuranose 6-phosphate  (cytosol)
   Genes: GN7V-65076 or GN7V-66479 or GN7V-66959 or GN7V-67166

1918. R123-RXN (R123_RXN_c)
   H+ + H2O + N-isopropylammelide → cyanurate + isopropylamine  (cytosol)
   Genes: GN7V-66176

1919. 1-octanal dehydrogenase (NAD+) (R222_RXN_c)
   NAD + H2O + octanal → 2 H+ + NADH + octanoate  (cytosol)

1920. octanoyl-CoA ligase (R223_RXN_c)
   CoA + ATP + octanoate → diphosphate + AMP + octanoyl-CoA  (cytosol)

1921. RXN-12669 (RXN_12669_c)
   oxygen + octanoyl-CoA → hydrogen peroxide + trans-oct-2-enoyl-CoA  (cytosol)

1922. R267-RXN (R267_RXN_c)
   NAD + 2-hydroxy-cyclohexane-1-carbonyl-CoA → H+ + NADH + 2-ketocyclohexane-1-carbonyl-CoA  (cytosol)
   Genes: GN7V-66662

1923. cyanase (R524_RXN_c)
   H+ + hydrogen carbonate + cyanate → CO2 + carbamate  (cytosol)
   Genes: GN7V-49944

1924. cyanase (RXN0_5222_c)
   2 H+ + carbamate → CO2 + ammonium  (cytosol)

1925. RETICULINE-OXIDASE-RXN (RETICULINE_OXIDASE_RXN_c)
   oxygen + (S)-reticuline → H+ + hydrogen peroxide + (S)-scoulerine  (cytosol)
   Genes: GN7V-44608 or GN7V-54794

1926. RIBOKIN-RXN (RIBOKIN_RXN_c)
   ATP + alpha;-D-ribofuranose → H+ + ADP + alpha;-D-ribose 5-phosphate  (cytosol)
   Genes: GN7V-45777 or GN7V-57610 or GN7V-59726 or GN7V-65430 or GN7V-65686 or GN7V-67239

1927. RXN-14997 (RXN_14997_c)
   alpha;-D-ribose 5-phosphate ⇌ keto-D-ribose 5-phosphate  (cytosol)

1928. RXN-15346 (RXN_15346_c)
   beta;-D-ribose 5-phosphate ⇌ keto-D-ribose 5-phosphate  (cytosol)

1929. RXN-15345 (RXN_15345_c)
   alpha;-D-ribose 5-phosphate ⇌ beta;-D-ribose 5-phosphate  (cytosol)

1930. RNA_Processing_c
   0.4 H2O + 0.4 ATP → 0.4 H+ + 0.4 phosphate + 0.4 ADP + RNA-processing-cost_c  (cytosol)

1931. AMP_biomass
   ATP + RNA-processing-cost_c → diphosphate  (cytosol)

1932. GMP_biomass
   GTP + RNA-processing-cost_c → diphosphate  (cytosol)

1933. UMP_biomass
   UTP + RNA-processing-cost_c → diphosphate  (cytosol)

1934. 3-dehydroquinate synthase II (RXN_10032_c)
   NAD + H2O + 2-amino-3,7-dideoxy-D-threo-hept-6-ulosonate → H+ + NADH + ammonium + 3-dehydroquinate  (cytosol)
   Genes: GN7V-44004 or GN7V-63221

1935. RXN-10060 (RXN_10060_c)
   NADP+ + a (R)-3-hydroxycerotoyl-[acp] → H+ + NADPH + a 3-oxo-cerotoyl-[acp]  (cytosol)

1936. 3-hydroxycerotyl-[acp] dehydrase (RXN_10061_c)
   a (R)-3-hydroxycerotoyl-[acp] → H2O + a trans-hexacos-2-enoyl-[acp]  (cytosol)

1937. trans-hexacos-2-enoyl-[acp] reductase (RXN_10062_c)
   NAD + a cerotoyl-[acp] → H+ + NADH + a trans-hexacos-2-enoyl-[acp]  (cytosol)

1938. RXN-10068 (RXN_10068_c)
   ATP + isopentenyl phosphate → ADP + DELTA3-ISOPENTENYL-PP_c  (cytosol)
   Genes: GN7V-52484 or GN7V-64618

1939. FPPSYN-RXN (FPPSYN_RXN_c)
   DELTA3-ISOPENTENYL-PP_c + geranyl diphosphate → (2E,6E)-farnesyl diphosphate + diphosphate  (cytosol)
   Genes: GN7V-42704 or GN7V-50648 or GN7V-56020 or GN7V-60540 or GN7V-60750

1940. GPPSYN-RXN (GPPSYN_RXN_c)
   CPD-4211_c + DELTA3-ISOPENTENYL-PP_c → diphosphate + geranyl diphosphate  (cytosol)
   Genes: GN7V-64966 or GN7V-42704 or GN7V-44331 or GN7V-45670 or GN7V-45865 or GN7V-50648 or GN7V-56020 or GN7V-60540 or GN7V-60750

1941. RXN-5109 (RXN_5109_c)
   geranyl diphosphate → diphosphate + (E)-beta;-ocimene  (cytosol)
   Genes: GN7V-59076 or GN7V-42016

1942. RXN-5121 (RXN_5121_c)
   geranyl diphosphate → diphosphate + tricyclene  (cytosol)
   Genes: GN7V-59076 or GN7V-42016

1943. RXN-8618 (RXN_8618_c)
   H2O + geranyl diphosphate → diphosphate + geraniol  (cytosol)
   Genes: GN7V-47475 or GN7V-54648 or GN7V-61208

1944. GERANIOL-DEHYDROGENASE-RXN (GERANIOL_DEHYDROGENASE_RXN_c)
   NADP+ + geraniol → H+ + NADPH + geranial  (cytosol)
   Genes: GN7V-42562 or GN7V-48937

1945. RXN-9193 (RXN_9193_c)
   geranial ⇌ neral  (cytosol)

1946. RXN-12307 (RXN_12307_c)
   ATP + geraniol → H+ + ADP + geranyl monophosphate  (cytosol)
   Genes: GN7V-58059

1947. RXN-8197 (RXN_8197_c)
   H+ + NADPH + oxygen + geraniol → NADP+ + H2O + (6E)-8-hydroxygeraniol  (cytosol)
   Genes: GN7V-64682 or GN7V-40844 or GN7V-40868 or GN7V-41588 or GN7V-44630 or GN7V-44819 or GN7V-44883 or GN7V-45546 or GN7V-45836 or GN7V-47020 or GN7V-47830 or GN7V-50100 or GN7V-56410 or GN7V-57731 or GN7V-58062 or GN7V-59308 or GN7V-61013 or GN7V-62297

1948. TRANS-OCTAPRENYLTRANSTRANSFERASE-RXN (TRANS_OCTAPRENYLTRANSTRANSFERASE_RXN_c)
   7 DELTA3-ISOPENTENYL-PP_c + geranyl diphosphate → 7 diphosphate + all-trans-nonaprenyl diphosphate  (cytosol)
   Genes: GN7V-61139 or GN7V-62846

1949. IPPISOM-RXN (IPPISOM_RXN_c)
   DELTA3-ISOPENTENYL-PP_c ⇌ CPD-4211_c  (cytosol)
   Genes: GN7V-65186 or GN7V-40787 or GN7V-52738

1950. 4.2.3.27-RXN (4_2_3_27_RXN_c)
   CPD-4211_c → diphosphate + isoprene  (cytosol)
   Genes: GN7V-42960 or GN7V-51535 or GN7V-52018 or GN7V-56014 or GN7V-61706 or GN7V-61754 or GN7V-62349 or GN7V-62427

1951. RXN-4303 (RXN_4303_c)
   H+ + ATP + CPD-4211_c → diphosphate + N6-(delta;2-isopentenyl)-adenosine 5'-triphosphate  (cytosol)
   Genes: GN7V-61417 or GN7V-43237 or GN7V-44972 or GN7V-44655 or GN7V-56305 or GN7V-48683 or GN7V-58845 or GN7V-41809 or GN7V-41758 or GN7V-52769 or GN7V-52615 or GN7V-64737 or GN7V-67098

1952. RXN-4305 (RXN_4305_c)
   ADP + CPD-4211_c → diphosphate + N6-(delta;2-isopentenyl)-adenosine 5'-diphosphate  (cytosol)
   Genes: GN7V-61417 or GN7V-43237 or GN7V-44972 or GN7V-44655 or GN7V-56305 or GN7V-48683 or GN7V-58845 or GN7V-41809 or GN7V-41758 or GN7V-52769 or GN7V-52615 or GN7V-64737 or GN7V-67098

1953. RXN-4307 (RXN_4307_c)
   AMP + CPD-4211_c → diphosphate + N6-(delta;2-isopentenyl)-adenosine 5'-monophosphate  (cytosol)
   Genes: GN7V-64737 or GN7V-67098 or GN7V-41758 or GN7V-41809 or GN7V-43237 or GN7V-44655 or GN7V-44972 or GN7V-48683 or GN7V-52615 or GN7V-52769 or GN7V-56305 or GN7V-58845 or GN7V-61417

1954. N6-(delta;2-isopentenyl)-adenosine 5'-monophosphate phosphoribohydrolase (RXN_4313_c)
   H2O + N6-(delta;2-isopentenyl)-adenosine 5'-monophosphate → D-ribofuranose 5-phosphate + N6-dimethylallyladenine  (cytosol)
   Genes: GN7V-66054 or GN7V-42772 or GN7V-43178 or GN7V-46863 or GN7V-48341 or GN7V-48768 or GN7V-51913 or GN7V-53751 or GN7V-54617 or GN7V-54979 or GN7V-55074 or GN7V-55771 or GN7V-55902 or GN7V-56239 or GN7V-57529 or GN7V-57860 or GN7V-59079 or GN7V-59807 or GN7V-60098 or GN7V-60657 or GN7V-61072 or GN7V-63022 or GN7V-63645 or GN7V-63667

1955. RXN-4621 (RXN_4621_c)
   H+ + H2O + FAD + N6-dimethylallyladenine → 3-methyl-2-butenal + adenine + FADH2  (cytosol)
   Genes: GN7V-41186 or GN7V-42201 or GN7V-43543 or GN7V-45873 or GN7V-49385 or GN7V-52503 or GN7V-52510 or GN7V-55505 or GN7V-55712 or GN7V-58627

1956. RXN-7225 (RXN_7225_c)
   CPD-4211_c + dalbergioidin → diphosphate + kievitone  (cytosol)

1957. RXN-7226 (RXN_7226_c)
   CPD-4211_c + 2'-hydroxygenistein → diphosphate + 2,3-dehydrokievitone  (cytosol)

1958. RXN-7227 (RXN_7227_c)
   H+ + NADPH + 2,3-dehydrokievitone → NADP+ + kievitone  (cytosol)

1959. RXN-11486 (RXN_11486_c)
   geranylgeranyl diphosphate + 5 DELTA3-ISOPENTENYL-PP_c → 5 diphosphate + all-trans-nonaprenyl diphosphate  (cytosol)
   Genes: GN7V-45865 or GN7V-44331 or GN7V-45670 or GN7V-64966 or GN7V-62846 or GN7V-61139

1960. RXN-8813 (RXN_8813_c)
   geranylgeranyl diphosphate + DELTA3-ISOPENTENYL-PP_c → diphosphate + geranylfarnesyl diphosphate  (cytosol)
   Genes: GN7V-62846 or GN7V-61139

1961. RXN-10464 (RXN_10464_c)
   oxygen + H2O + norspermine → hydrogen peroxide + 3-aminopropanal + norspermidine  (cytosol)
   Genes: GN7V-59659 or GN7V-46016 or GN7V-62231 or GN7V-58466

1962. RXN-10625 (RXN_10625_c)
   3 NADP+ + phytyl diphosphate → 3 H+ + 3 NADPH + geranylgeranyl diphosphate  (cytosol)
   Genes: GN7V-44019 or GN7V-59008 or GN7V-63559

1963. phytoene synthase (2_5_1_32_RXN_c)
   2 geranylgeranyl diphosphate → diphosphate + prephytoene diphosphate  (cytosol)
   Genes: GN7V-40607 or GN7V-41075 or GN7V-47026 or GN7V-54165 or GN7V-55899 or GN7V-58128 or GN7V-58339 or GN7V-59804 or GN7V-63707

1964. phytoene synthase (RXNARA_8002_c)
   prephytoene diphosphate → diphosphate + 15-cis-phytoene  (cytosol)
   Genes: GN7V-40607 or GN7V-41075 or GN7V-47026 or GN7V-54165 or GN7V-55899 or GN7V-58128 or GN7V-58339 or GN7V-59804 or GN7V-63707

1965. RXN-11355 (RXN_11355_c)
   15-cis-phytoene + 2 a plastoquinone → 9,15,9'-tri-cis-zeta;-carotene + 2 a plastoquinol  (cytosol)
   Genes: GN7V-55232 or GN7V-59278 or GN7V-65563

1966. RXN-11354 (RXN_11354_c)
   9,15,9'-tri-cis-zeta;-carotene → 9,9'-di-cis-zeta;-carotene  (cytosol)
   Genes: GN7V-48981 or GN7V-53509

1967. 15-cis-phytoene desaturase (RXN_12243_c)
   15-cis-phytoene + a plastoquinone → a plastoquinol + 15,9'-di-cis-phytofluene  (cytosol)
   Genes: GN7V-55232 or GN7V-59278 or GN7V-65563

1968. 15-cis-phytoene desaturase (RXN_12244_c)
   a plastoquinone + 15,9'-di-cis-phytofluene → 9,15,9'-tri-cis-zeta;-carotene + a plastoquinol  (cytosol)
   Genes: GN7V-55232 or GN7V-59278 or GN7V-65563

1969. 2.5.1.41-RXN (2_5_1_41_RXN_c)
   geranylgeranyl diphosphate + sn-glycerol 1-phosphate → diphosphate + 3-(O-geranylgeranyl)-sn-glycerol 1-phosphate  (cytosol)
   Genes: GN7V-65929

1970. 5.5.1.13-RXN (5_5_1_13_RXN_c)
   geranylgeranyl diphosphate → (-)-ent-copalyl diphosphate  (cytosol)
   Genes: GN7V-48223 or GN7V-40798 or GN7V-45819 or GN7V-48316 or GN7V-61238

1971. 4.2.3.19-RXN (4_2_3_19_RXN_c)
   (-)-ent-copalyl diphosphate → ent-kaurene + diphosphate  (cytosol)
   Genes: GN7V-63459 or GN7V-42176 or GN7V-43112 or GN7V-43983 or GN7V-49550 or GN7V-50788 or GN7V-53286 or GN7V-53558 or GN7V-58207 or GN7V-63766

1972. ent-kaurene 19-hydroxylase (1_14_13_78_RXN_c)
   H+ + NADPH + oxygen + ent-kaurene → NADP+ + H2O + ent-kaurenol  (cytosol)
   Genes: GN7V-64965 or GN7V-60029 or GN7V-61375

1973. ent-kaurenol 19-dehydrogenase (RXN_5242_c)
   H+ + NADPH + oxygen + ent-kaurenol → NADP+ + 2 H2O + ent-kaurenal  (cytosol)
   Genes: GN7V-64965 or GN7V-60029 or GN7V-61375

1974. ent-kaurenal 19-hydroxylase (RXN_7580_c)
   NADPH + oxygen + ent-kaurenal → NADP+ + H2O + ent-kaur-16-en-19-oate  (cytosol)
   Genes: GN7V-64965 or GN7V-60029 or GN7V-61375

1975. ent-kaurenoate monooxygenase (1_14_13_79_RXN_c)
   H+ + NADPH + oxygen + ent-kaur-16-en-19-oate → NADP+ + H2O + ent-7alpha;-hydroxykaur-16-en-19-oate  (cytosol)
   Genes: GN7V-42094 or GN7V-44203

1976. ent-7alpha;-hydroxykaur-16-en-19-oate monooxygenase (RXN1F_160_c)
   H+ + NADPH + oxygen + ent-7alpha;-hydroxykaur-16-en-19-oate → NADP+ + 2 H2O + gibberellin A12-aldehyde  (cytosol)
   Genes: GN7V-42094 or GN7V-44203

1977. RXN-6545 (RXN_6545_c)
   H+ + NADPH + oxygen + gibberellin A12-aldehyde → NADP+ + H2O + gibberellin A14-aldehyde  (cytosol)
   Genes: GN7V-65073

1978. GA12-aldehyde monooxygenase (RXN1F_161_c)
   NADPH + oxygen + gibberellin A12-aldehyde → NADP+ + H2O + gibberellin A12  (cytosol)
   Genes: GN7V-42094 or GN7V-44203

1979. RXN-11387 (RXN_11387_NADP_c)
   H+ + NADPH + oxygen + gibberellin A12 → NADP+ + H2O + 16alpha;, 17-epoxy gibberellin A12  (cytosol)
   Genes: GN7V-59324 or GN7V-45006 or GN7V-42650 or GN7V-53533

1980. RXN-11387 (RXN_11387_NAD_c)
   H+ + NADH + oxygen + gibberellin A12 → NAD + H2O + 16alpha;, 17-epoxy gibberellin A12  (cytosol)
   Genes: GN7V-59324 or GN7V-45006 or GN7V-42650 or GN7V-53533

1981. RXN-13189 (RXN_13189_c)
   2 H+ + 3 NADPH + 3 oxygen + ent-kaur-16-en-19-oate → 3 NADP+ + 4 H2O + gibberellin A12  (cytosol)
   Genes: GN7V-42094 or GN7V-44203

1982. RXN-13190 (RXN_13190_c)
   2 H+ + 3 NADPH + 3 oxygen + ent-kaurene → 3 NADP+ + 4 H2O + ent-kaur-16-en-19-oate  (cytosol)
   Genes: GN7V-64965 or GN7V-60029 or GN7V-61375

1983. RXN-10629 (RXN_10629_c)
   NAD + 10-hydroxy-alpha;-humulene → H+ + NADH + zerumbone  (cytosol)
   Genes: GN7V-50395

1984. RXN-10659 (RXN_10659_c)
   NADP+ + a 3R-hydroxy cis delta;9-hexadecenoyl-[acp] → H+ + NADPH + a 3-oxo-cis-delta;9-hexadecenoyl-[acp]  (cytosol)

1985. myristoyl-ACP hydrolase activity (RXN_10727_c)
   H2O + a myristoyl-[acp] → H+ + a holo-[acyl-carrier protein] + myristate  (cytosol)
   Genes: GN7V-66555

1986. RXN-10745 (RXN_10745_NADP_c)
   H+ + NADPH + oxygen → NADP+ + hydrogen peroxide  (cytosol)
   Genes: GN7V-65412 or GN7V-40491 or GN7V-41966 or GN7V-45885 or GN7V-48192 or GN7V-49317 or GN7V-50188 or GN7V-50569 or GN7V-50851 or GN7V-51779 or GN7V-52398 or GN7V-54261 or GN7V-56857 or GN7V-57414 or GN7V-60306 or GN7V-60887 or GN7V-62266 or GN7V-62557

1987. RXN-10745 (RXN_10745_NAD_c)
   H+ + NADH + oxygen → NAD + hydrogen peroxide  (cytosol)
   Genes: GN7V-65412 or GN7V-40491 or GN7V-41966 or GN7V-45885 or GN7V-48192 or GN7V-49317 or GN7V-50188 or GN7V-50569 or GN7V-50851 or GN7V-51779 or GN7V-52398 or GN7V-54261 or GN7V-56857 or GN7V-57414 or GN7V-60306 or GN7V-60887 or GN7V-62266 or GN7V-62557

1988. RXN-10756 (RXN_10756_c)
   H2O + oleamide → oleate + ammonium  (cytosol)
   Genes: GN7V-47473 or GN7V-41861 or GN7V-45138 or GN7V-57727 or GN7V-63874 or GN7V-46099

1989. RXN-10763 (RXN_10763_c)
   H2O + adenosine diphosphate D-ribose → 2 H+ + AMP + alpha;-D-ribose-1-phosphate  (cytosol)
   Genes: GN7V-54813 or GN7V-45462 or GN7V-56087 or GN7V-61943

1990. RXN-10769 (RXN_10769_c)
   H2O + 4-methylumbelliferyl glucoside → beta;-D-glucose + 4-methylumbelliferone  (cytosol)
   Genes: GN7V-57342 or GN7V-64101 or GN7V-67093

1991. RXN-10772 (RXN_10772_c)
   H2O + beta;-gentiobiose → 2 beta;-D-glucose  (cytosol)
   Genes: GN7V-57342 or GN7V-64101 or GN7V-67093

1992. cellobiose beta;-glucosidase (RXN_10773_c)
   H2O + beta;-D-cellobiose → 2 beta;-D-glucose  (cytosol)
   Genes: GN7V-57342 or GN7V-64101 or GN7V-67093

1993. RXN-10774 (RXN_10774_c)
   H2O + 5',5'''-diadenosine pentaphosphate → H+ + AMP + adenosine tetraphosphate  (cytosol)
   Genes: GN7V-63688 or GN7V-50747 or GN7V-55978 or GN7V-62753 or GN7V-56721 or GN7V-55146 or GN7V-40751 or GN7V-64535 or GN7V-66955

1994. RXN-10811 (RXN_10811_c)
   CoA + H2O → 2 H+ + adenosine 3',5'-bisphosphate + 4'-phosphopantetheine  (cytosol)
   Genes: GN7V-64801 or GN7V-66864 or GN7V-66881 or GN7V-66905

1995. RXN-10841 (RXN_10841_c)
   NADP+ + all-trans-retinol ⇌ H+ + NADPH + all-trans-retinal  (cytosol)
   Genes: GN7V-59470 or GN7V-54358 or GN7V-52143 or GN7V-61167 or GN7V-48284 or GN7V-41331 or GN7V-63543 or GN7V-65234 or GN7V-65446 or GN7V-65522

1996. retinal oxidase (RXN_13681_c)
   oxygen + H2O + all-trans-retinal → H+ + hydrogen peroxide + all-trans-retinoate  (cytosol)

1997. RXN-10862 (RXN_10862_c)
   H2O + ADP → H+ + phosphate + AMP  (cytosol)
   Genes: GN7V-45860 or GN7V-61299 or GN7V-61016 or GN7V-63180 or GN7V-52817 or GN7V-43746 or GN7V-52917

1998. RXN-10953 (RXN_10953_c)
   H2O + 1D-myo-inositol 5-monophosphate → phosphate + myo-inositol  (cytosol)

1999. RXN-10954 (RXN_10954_c)
   H2O + 1D-myo-inositol 6-monophosphate → phosphate + myo-inositol  (cytosol)

2000. RXN-10967 (RXN_10967_c)
   H2O + 5',5'''-diadenosine hexaphosphate → H+ + AMP + adenosine pentaphosphate  (cytosol)
   Genes: GN7V-63688 or GN7V-50747 or GN7V-55978 or GN7V-62753 or GN7V-56721 or GN7V-55146 or GN7V-40751 or GN7V-64535 or GN7V-66955

2001. RXN-11086 (RXN_11086_c)
   phenoxy radical VII ⇌ quinol vinyl ether  (cytosol)

2002. RXN-11109 (RXN_11109_c)
   H2O + ATP → H+ + phosphate + ADP  (cytosol)

2003. RXN-11112 (RXN_11112_c)
   H2O + angiotensin II → L-Phenylalanine + angiotensin-(1-7)  (cytosol)
   Genes: GN7V-64540 or GN7V-64603 or GN7V-64711 or GN7V-64755 or GN7V-64860 or GN7V-64989 or GN7V-65103 or GN7V-65408 or GN7V-65692 or GN7V-66051 or GN7V-66128 or GN7V-66390 or GN7V-66666 or GN7V-67201 or GN7V-67296

2004. RXN-11151 (RXN_11151_c)
   H+ + NADPH + aldehydo-D-galacturonate → NADP+ + aldehydo-L-galactonate  (cytosol)

2005. galactonolactonase (RXN_11152_c)
   H+ + aldehydo-L-galactonate → H2O + L-galactono-1,4-lactone  (cytosol)

2006. anol synthase (RXN_11264_c)
   NADPH + coumaryl acetate → NADP+ + Acetate + trans-anol  (cytosol)

2007. trans-anol O-methyltransferase (RXN_9312_c)
   S-adenosyl-L-methionine + trans-anol → H+ + S-adenosyl-L-homocysteine + t-anethole  (cytosol)
   Genes: GN7V-46598

2008. RXN-11388 (RXN_11388_NADP_c)
   H+ + NADPH + oxygen + gibberellin A9 → NADP+ + H2O + 16alpha;, 17-epoxy gibberellin A9  (cytosol)
   Genes: GN7V-59324 or GN7V-45006 or GN7V-42650 or GN7V-53533

2009. RXN-11388 (RXN_11388_NAD_c)
   H+ + NADH + oxygen + gibberellin A9 → NAD + H2O + 16alpha;, 17-epoxy gibberellin A9  (cytosol)
   Genes: GN7V-59324 or GN7V-45006 or GN7V-42650 or GN7V-53533

2010. 8-oxo-dGTP diphosphatase (RXN_11396_c)
   H2O + 8-oxo-dGTP → H+ + diphosphate + 8-oxo-dGMP  (cytosol)
   Genes: GN7V-44698 or GN7V-49923 or GN7V-42032 or GN7V-51401 or GN7V-66322 or GN7V-66363 or GN7V-66737

2011. RXN-11397 (RXN_11397_c)
   H2O + 8-oxo-GTP → H+ + diphosphate + 8-oxo-GMP  (cytosol)
   Genes: GN7V-44698 or GN7V-49923 or GN7V-42032 or GN7V-51401 or GN7V-66322 or GN7V-66737

2012. RXN-11400 (RXN_11400_c)
   7,9,9'-cis-neurosporene → 9'-cis-neurosporene  (cytosol)
   Genes: GN7V-49074

2013. RXN-11412 (RXN_11412_c)
   H+ + NADPH + oxygen + (Z)-phenylacetaldehyde oxime → NADP+ + 2 H2O + phenylacetonitrile oxide  (cytosol)
   Genes: GN7V-65158 or GN7V-41931 or GN7V-42142 or GN7V-42369 or GN7V-45548 or GN7V-46368 or GN7V-48231 or GN7V-49656 or GN7V-51560 or GN7V-54627 or GN7V-57100 or GN7V-60008 or GN7V-61100 or GN7V-62190 or GN7V-63631 or GN7V-63939

2014. RXN_11414_c
   H+ + NADPH + oxygen + 3-METHYLTHIOPROPANALDOXIME_c → NADP+ + 2 H2O + CPD-12389_c  (cytosol)

2015. RXN_11415_c
   H+ + NADPH + oxygen + CPDQT-341_c → NADP+ + 2 H2O + CPD-12392_c  (cytosol)

2016. RXN_11416_c
   NADP+ + CPDQT-343_c → H+ + NADPH + CPD-12395_c  (cytosol)

2017. RXN_11417_c
   H+ + NADPH + oxygen + CPDQT-405_c → NADP+ + 2 H2O + CPD-12398_c  (cytosol)

2018. RXN_11418_c
   H+ + NADPH + oxygen + CPDQT-350_c → NADP+ + 2 H2O + CPD-12401_c  (cytosol)

2019. RXN_11419_c
   H+ + NADPH + oxygen + CPDQT-262_c → NADP+ + 2 H2O + CPD-12404_c  (cytosol)

2020. RXN-11428 (RXN_11428_c)
   H2O + phenylacetohydroximoyl-glutathione → L-glutamate + phenylacetohydroximoyl-cysteinylglycine  (cytosol)
   Genes: GN7V-57455 or GN7V-57630 or GN7V-62710 or GN7V-63908

2021. RXN-11505 (RXN_11505_c)
   diphosphate + UDP-D-glucose → H+ + UTP + glucose-1-phosphate  (cytosol)
   Genes: GN7V-58655 or GN7V-61156

2022. 2.7.7.11-RXN (2_7_7_11_RXN_c)
   H+ + alpha;-D-xylose 1-phosphate + UTP → diphosphate + UDP-alpha;-D-xylose  (cytosol)
   Genes: GN7V-61156 or GN7V-58655

2023. 2.7.7.44-RXN (2_7_7_44_RXN_c)
   H+ + UTP + alpha;-D-glucuronate 1-phosphate → diphosphate + UDP-alpha;-D-glucuronate  (cytosol)
   Genes: GN7V-61156 or GN7V-56778 or GN7V-58655

2024. RXN-14060 (RXN_14060_c)
   UDP-alpha;-D-glucuronate + wogonin → H+ + UDP + wogonin 7-O-beta;-D-glucuronate  (cytosol)

2025. RXN-7770 (RXN_7770_c)
   H+ + UDP-alpha;-D-glucuronate → CO2 + UDP-D-apiose  (cytosol)
   Genes: GN7V-45376 or GN7V-45271 or GN7V-44636 or GN7V-49980 or GN7V-63500 or GN7V-57905 or GN7V-48249

2026. soyasapogenol B glucuronosyltransferase (RXN_8086_c)
   UDP-alpha;-D-glucuronate + soyasapogenol B → H+ + UDP + soyasapogenol B-3-O-beta;-glucuronide  (cytosol)

2027. UDP-GLUCURONATE-4-EPIMERASE-RXN (UDP_GLUCURONATE_4_EPIMERASE_RXN_c)
   UDP-alpha;-D-glucuronate → UDP-alpha;-D-galacturonate  (cytosol)
   Genes: GN7V-44136 or GN7V-44440 or GN7V-46986 or GN7V-48449 or GN7V-50963 or GN7V-54147 or GN7V-54528 or GN7V-55151 or GN7V-57175 or GN7V-59747 or GN7V-62832

2028. UDP-GLUCURONATE-DECARBOXYLASE-RXN (UDP_GLUCURONATE_DECARBOXYLASE_RXN_c)
   H+ + UDP-alpha;-D-glucuronate → CO2 + UDP-alpha;-D-xylose  (cytosol)
   Genes: GN7V-40664 or GN7V-44636 or GN7V-45271 or GN7V-45376 or GN7V-46065 or GN7V-46578 or GN7V-48249 or GN7V-49980 or GN7V-50932 or GN7V-51211 or GN7V-51216 or GN7V-51441 or GN7V-54157 or GN7V-56714 or GN7V-57525 or GN7V-57905 or GN7V-60780 or GN7V-61490 or GN7V-62779 or GN7V-63285 or GN7V-63500 or GN7V-64043

2029. NAG1P-URIDYLTRANS-RXN (NAG1P_URIDYLTRANS_RXN_c)
   H+ + UTP + N-acetyl-alpha;-D-glucosamine 1-phosphate → diphosphate + UDP-N-acetyl-alpha;-D-glucosamine  (cytosol)
   Genes: GN7V-64723 or GN7V-65436 or GN7V-66439 or GN7V-50492 or GN7V-61639

2030. RXN-12979 (RXN_12979_c)
   ATP + UDP-N-acetyl-alpha;-D-glucosamine → H+ + ADP + UDP-N-acetyl-alpha;-D-glucosamine 3'-phosphate  (cytosol)
   Genes: GN7V-64946 or GN7V-65025 or GN7V-65442 or GN7V-65673

2031. RXN-13122 (RXN_13122_c)
   UDP-N-acetyl-alpha;-D-glucosamine + 2-deoxystreptamine → H+ + UDP + 2'-N-acetylparomamine  (cytosol)
   Genes: GN7V-64920

2032. RXN-8976 (RXN_8976_c)
   UDP-N-acetyl-alpha;-D-glucosamine + undecaprenyl-diphospho-N-acetylmuramoyl-L-alanyl-gamma;-D-glutamyl-L-lysyl- D-alanyl-D-alanine → H+ + UDP + ditrans,octacis-undecaprenyldiphospho-N-acetyl-(N-acetylglucosaminyl)muramoyl-L-alanyl-gamma;-D-glutamyl-L-lysyl-D-alanyl-D-alanine  (cytosol)
   Genes: GN7V-43039 or GN7V-66274

2033. UDPNACETYLGLUCOSAMACYLTRANS-RXN (UDPNACETYLGLUCOSAMACYLTRANS_RXN_c)
   UDP-N-acetyl-alpha;-D-glucosamine + an (3R)-3-hydroxymyristoyl-[acp] → a holo-[acyl-carrier protein] + UDP-3-O-[(3R)-3-hydroxymyristoyl]-N-acetyl-alpha;-D-glucosamine  (cytosol)
   Genes: GN7V-41470 or GN7V-51340

2034. UDPACYLGLCNACDEACETYL-RXN (UDPACYLGLCNACDEACETYL_RXN_c)
   H2O + UDP-3-O-[(3R)-3-hydroxymyristoyl]-N-acetyl-alpha;-D-glucosamine → Acetate + UDP-3-O-(3-hydroxymyristoyl)-alpha;-D-glucosamine  (cytosol)
   Genes: GN7V-57241

2035. UDPHYDROXYMYRGLUCOSAMNACETYLTRANS-RXN (UDPHYDROXYMYRGLUCOSAMNACETYLTRANS_RXN_c)
   UDP-3-O-(3-hydroxymyristoyl)-alpha;-D-glucosamine + an (3R)-3-hydroxymyristoyl-[acp] → H+ + a holo-[acyl-carrier protein] + UDP-2,3-bis[O-(3R)-3-hydroxymyristoyl]-alpha;-D-glucosamine  (cytosol)
   Genes: GN7V-66493 or GN7V-45599

2036. LIPIDADISACCHARIDESYNTH-RXN (LIPIDADISACCHARIDESYNTH_RXN_c)
   UDP-2,3-bis[O-(3R)-3-hydroxymyristoyl]-alpha;-D-glucosamine + 2,3-bis[(3R)-3-hydroxymyristoyl]-alpha;-D-glucosaminyl 1-phosphate → H+ + UDP + lipid A disaccharide  (cytosol)
   Genes: GN7V-49665

2037. TETRAACYLDISACC4KIN-RXN (TETRAACYLDISACC4KIN_RXN_c)
   ATP + lipid A disaccharide → H+ + ADP + lipid IVA  (cytosol)
   Genes: GN7V-65815 or GN7V-65986

2038. LIPIDXSYNTHESIS-RXN (LIPIDXSYNTHESIS_RXN_c)
   H2O + UDP-2,3-bis[O-(3R)-3-hydroxymyristoyl]-alpha;-D-glucosamine → 2 H+ + 2,3-bis[(3R)-3-hydroxymyristoyl]-alpha;-D-glucosaminyl 1-phosphate + UMP  (cytosol)

2039. RXN-12196 (RXN_12196_c)
   H2O + UTP → H+ + phosphate + UDP  (cytosol)
   Genes: GN7V-45860 or GN7V-61299 or GN7V-61016 or GN7V-63180 or GN7V-46515

2040. RXN-12199 (RXN_12199_c)
   2 H2O + UTP → 2 H+ + 2 phosphate + UMP  (cytosol)
   Genes: GN7V-45860 or GN7V-61299 or GN7V-61016 or GN7V-63180

2041. UDP-N-acetylgalactosamine diphosphorylase (RXN_13760_c)
   H+ + UTP + N-acetyl-alpha;-D-galactosamine 1-phosphate → diphosphate + UDP-N-acetyl-alpha;-D-galactosamine  (cytosol)
   Genes: GN7V-50492 or GN7V-61639

2042. RXN-14100 (RXN_14100_c)
   UTP + 2'-deoxycytidine → H+ + UDP + dCMP  (cytosol)

2043. RXN-14139 (RXN_14139_c)
   H2O + UTP → H+ + diphosphate + UMP  (cytosol)

2044. RXN-14325 (RXN_14325_c)
   ATP + UTP + ammonium → 2 H+ + phosphate + ADP + CTP  (cytosol)

2045. RXN-3 (RXN_3_c)
   H+ + UTP + alpha;-D-galacturonate 1-phosphate → diphosphate + UDP-alpha;-D-galacturonate  (cytosol)

2046. RXN-11524 (RXN_11524_c)
   H2O + petiveriin → pyruvate + ammonium + phenylmethanesulfenate  (cytosol)
   Genes: GN7V-64935 or GN7V-65052 or GN7V-66151 or GN7V-66795 or GN7V-66872 or GN7V-66961 or GN7V-41903

2047. RXN-11531 (RXN_11531_c)
   H+ + NADPH + oxygen + 3-epi-6-deoxocathasterone → NADP+ + H2O + 6-deoxotyphasterol  (cytosol)
   Genes: GN7V-41130 or GN7V-44176 or GN7V-47080 or GN7V-50115 or GN7V-54423 or GN7V-58475 or GN7V-58974 or GN7V-62124

2048. RXN-4241 (RXN_4241_c)
   oxygen + 6-deoxotyphasterol → H2O + typhasterol  (cytosol)
   Genes: GN7V-42250 or GN7V-43117 or GN7V-49162 or GN7V-59427

2049. RXN-11538 (RXN_11538_c)
   H+ + NADPH + oxygen + typhasterol → NADP+ + H2O + 7-oxatyphasterol  (cytosol)
   Genes: GN7V-59427 or GN7V-49162 or GN7V-43117 or GN7V-42250

2050. RXN-11537 (RXN_11537_c)
   H+ + NADPH + oxygen + teasterone → NADP+ + H2O + 7-oxateasterone  (cytosol)
   Genes: GN7V-59427 or GN7V-49162 or GN7V-43117 or GN7V-42250

2051. RXN-11539 (RXN_11539_c)
   7-oxateasterone → 7-oxatyphasterol  (cytosol)

2052. carboxynorspermidine synthase (RXN_11565_c)
   NADP+ + H2O + carboxynorspermidine → H+ + NADPH + propane-1,3-diamine + L-aspartate-semialdehyde  (cytosol)
   Genes: GN7V-64826

2053. carboxyspermidine synthase (RXN_11566_c)
   NADP+ + H2O + carboxyspermidine → H+ + NADPH + putrescine + L-aspartate-semialdehyde  (cytosol)
   Genes: GN7V-64826

2054. RXN-11623 (RXN_11623_c)
   oxygen + H2O + S-(2E,6E)-farnesyl-L-cysteine → hydrogen peroxide + L-cysteine + (2E,6E)-farnesal  (cytosol)
   Genes: GN7V-46057

2055. FARNESOL-DEHYDROGENASE-RXN (FARNESOL_DEHYDROGENASE_RXN_c)
   H+ + NADPH + (2E,6E)-farnesal → NADP+ + (2E,6E)-farnesol  (cytosol)

2056. RXN-12304 (RXN_12304_c)
   ATP + (2E,6E)-farnesol → H+ + ADP + 2-trans,-6-trans-farnesyl monophosphate  (cytosol)
   Genes: GN7V-58059

2057. farnesol dehydrogenase (NAD+) (RXN_13748_c)
   NAD + (2E,6E)-farnesol → H+ + NADH + (2E,6E)-farnesal  (cytosol)
   Genes: GN7V-65509

2058. RXN-11619 (RXN_11619_c)
   NAD + H2O + (2E,6E)-farnesal → 2 H+ + NADH + (2-trans-6-trans)-farnesoate  (cytosol)

2059. 3-oxo-myristate decarboxylase (RXN_11669_c)
   H+ + 3-oxo-myristate → CO2 + 2-tridecanone  (cytosol)
   Genes: GN7V-50403 or GN7V-63004 or GN7V-47730 or GN7V-64844 or GN7V-65718 or GN7V-66981

2060. RXN-11695 (RXN_11695_c)
   FAD → AMP + riboflavin cyclic-4',5'-phosphate  (cytosol)
   Genes: GN7V-53376 or GN7V-60336

2061. RXN-11811 (RXN_11811_c)
   H+ + ammonia ⇌ ammonium  (cytosol)

2062. RXN-11832 (RXN_11832_c)
   ATP + CMP → ADP + CDP  (cytosol)
   Genes: GN7V-57478 or GN7V-53822 or GN7V-57850 or GN7V-54701

2063. 4alpha;,14alpha;-dimethyl-5alpha;-cholesta-8,24-dien-3beta;-ol 14-demethylase (RXN_11881_c)
   2 H+ + 3 NADPH + 3 oxygen + 4alpha;,14alpha;-dimethyl-5alpha;-cholesta-8,24-dien-3beta;-ol → 3 NADP+ + 4 H2O + Formate + 4alpha;-methyl-5alpha;-cholesta-8,14,24-trien-3beta;-ol  (cytosol)

2064. 5-epiaristolochene 1,3-dihydroxylase (RXN_11908_c)
   2 H+ + 2 NADPH + 2 oxygen + (+)-5-epi-aristolochene → 2 NADP+ + 2 H2O + capsidiol  (cytosol)
   Genes: GN7V-43731

2065. 3-deoxy-D-manno-octulosonate hydrolase (RXN_11916_c)
   H2O + (KDO)2-lipid A → 3-deoxy-D-manno-octulosonate + KDO-lipid A  (cytosol)
   Genes: GN7V-64743 or GN7V-65712 or GN7V-66013

2066. RXN_11956_c
   H+ + NADH + oxygen + CPD-12860_c → NAD + H2O + CPD-12917_c  (cytosol)

2067. RXN_11957_c
   H+ + NADH + oxygen + CPD-12917_c → NAD + 2 H2O + CPD-12927_c  (cytosol)

2068. RXN-12042 (RXN_12042_c)
   ATP + UDP-N-acetylmuramoyl-L-alanyl--D-glutamate + D-lysine → H+ + phosphate + ADP + UDP-N-acetylmuramoyl-L-alanyl-gamma;-D-glutamyl-D-lysine  (cytosol)
   Genes: GN7V-64142 or GN7V-45900

2069. N,N-dihydroxy-L-tryptophan carboxy-lyase (RXN_12063_c)
   H+ + N,N-dihydroxy-L-tryptophan → CO2 + H2O + E-indol-3-ylacetaldoxime  (cytosol)

2070. RXN-11413 (RXN_11413_c)
   H+ + NADPH + oxygen + E-indol-3-ylacetaldoxime → NADP+ + 2 H2O + indole-3-acetonitrile oxide  (cytosol)
   Genes: GN7V-46368 or GN7V-63939 or GN7V-63631 or GN7V-45548 or GN7V-51560 or GN7V-62190 or GN7V-61100 or GN7V-49656 or GN7V-57100 or GN7V-54627 or GN7V-42369 or GN7V-48231 or GN7V-42142 or GN7V-60008 or GN7V-41931 or GN7V-65158

2071. indol-3-ylacetaldoxime isomerase (RXN_12064_c)
   E-indol-3-ylacetaldoxime ⇌ (Z)-indol-3-ylacetaldoxime  (cytosol)

2072. RXN-12070 (RXN_12070_c)
   H2O + (2Z,4E,7E)-2-hydroxy-6-oxonona-2,4,7-triene-1,9-dioate → H+ + fumarate + (2Z)-2-hydroxypenta-2,4-dienoate  (cytosol)
   Genes: GN7V-64820 or GN7V-65582 or GN7V-66074 or GN7V-66544 or GN7V-66962

2073. RXN-12084 (RXN_12084_c)
   NADP+ + 17beta;-estradiol → H+ + NADPH + estrone  (cytosol)
   Genes: GN7V-54186 or GN7V-64839 or GN7V-65549 or GN7V-65595 or GN7V-66325 or GN7V-66772

2074. RXN-12085 (RXN_12085_c)
   NADP+ + cortisol → H+ + NADPH + cortisone  (cytosol)
   Genes: GN7V-54186 or GN7V-64839 or GN7V-65549 or GN7V-65595 or GN7V-66325 or GN7V-66772

2075. RXN-12086 (RXN_12086_c)
   H2O + tributyrin → H+ + butanoate + 1,2-dibutyrin  (cytosol)
   Genes: GN7V-66374

2076. RXN-12087 (RXN_12087_c)
   H2O + vinylacetate → Formate + allyl alcohol  (cytosol)
   Genes: GN7V-66374

2077. ALLYL-ALCOHOL-DEHYDROGENASE-RXN (ALLYL_ALCOHOL_DEHYDROGENASE_RXN_c)
   NADP+ + allyl alcohol → H+ + NADPH + acrolein  (cytosol)
   Genes: GN7V-58316 or GN7V-45977 or GN7V-63791 or GN7V-57627 or GN7V-47279 or GN7V-51172 or GN7V-57066 or GN7V-64125 or GN7V-55080 or GN7V-60903 or GN7V-47739 or GN7V-41103 or GN7V-65918 or GN7V-42511 or GN7V-42604 or GN7V-43464 or GN7V-46073 or GN7V-46998 or GN7V-47841 or GN7V-51390 or GN7V-52724 or GN7V-56586 or GN7V-56613 or GN7V-62114 or GN7V-62607 or GN7V-63460

2078. RXN-12281 (RXN_12281_c)
   H+ + NADPH + acrolein → NADP+ + propanal  (cytosol)

2079. RXN-9561 (RXN_9561_c)
   propanal + norfuraneol → H2O + (2E)-4-hydroxy-5-methyl-2-propylidene-3(2H)-furanone  (cytosol)

2080. RXN-9567 (RXN_9567_c)
   H+ + NADPH + (2E)-4-hydroxy-5-methyl-2-propylidene-3(2H)-furanone → NADP+ + 4-hydroxy-5-methyl-2-propyl-3(2H)-furanone  (cytosol)
   Genes: GN7V-47354 or GN7V-50974 or GN7V-53474 or GN7V-56002 or GN7V-60475

2081. 3-dehydroshikimate dehydrogenase (RXN_12131_c)
   NADP+ + 3-dehydroshikimate → H+ + NADPH + 3,5-didehydroshikimate  (cytosol)
   Genes: GN7V-64219 or GN7V-63374 or GN7V-59393

2082. RXN-12132 (RXN_12132_c)
   3,5-didehydroshikimate → gallate  (cytosol)

2083. RXN-12140 (RXN_12140_c)
   H2O + (9Z,12Z)-15,16-epoxyoctadeca-9,12-dienoate → (9Z,12Z)-15,16-dihydroxyoctadeca-9,12-dienoate  (cytosol)

2084. RXN-12141 (RXN_12141_c)
   H2O + (12Z,15Z)-9,10-epoxyoctadeca-12,15-dienoate → (12Z,15Z)-9,10-dihydroxyoctadeca-12,15-dienoate  (cytosol)

2085. RXN-12142 (RXN_12142_c)
   H2O + (9Z,15Z)-12,13-epoxy-octadeca-9,15-dienoate → (9Z,15Z)-12,13-dihydroxyoctadeca-9,15-dienoate  (cytosol)

2086. behenate omega;-hydroxylase (RXN_12155_c)
   H+ + NADPH + oxygen + behenate → NADP+ + H2O + 22-hydroxydocosanoate  (cytosol)
   Genes: GN7V-63590 or GN7V-45007 or GN7V-60712 or GN7V-52634

2087. RXN-12156 (RXN_12156_c)
   NADP+ + 22-hydroxydocosanoate → H+ + NADPH + 22-oxo-docosanoate  (cytosol)

2088. RXN-12157 (RXN_12157_c)
   NADP+ + H2O + 22-oxo-docosanoate → 2 H+ + NADPH + docosanedioate  (cytosol)

2089. RXN-12197 (RXN_12197_c)
   H2O + UDP → H+ + phosphate + UMP  (cytosol)
   Genes: GN7V-45860 or GN7V-61299 or GN7V-61016 or GN7V-63180

2090. RXN-12292 (RXN_12292_c)
   H+ + NADPH + (cis)-crotonaldehyde → NADP+ + butanal  (cytosol)

2091. RXN-12295 (RXN_12295_c)
   H+ + NADPH + 1-penten-3-one → NADP+ + 1-pentan-3-one  (cytosol)

2092. RXN-12296 (RXN_12296_c)
   H+ + NADPH + trans-4-hexen-3-one → NADP+ + hexan-3-one  (cytosol)

2093. RXN-12297 (RXN_12297_c)
   H+ + NADPH + trans-2-pentenal → NADP+ + trans-2-pentenol  (cytosol)
   Genes: GN7V-58439 or GN7V-51172 or GN7V-49926 or GN7V-60849 or GN7V-51012 or GN7V-59458

2094. RXN-12325 (RXN_12325_c)
   ATP + geranylgeraniol → H+ + ADP + all-trans-geranyl-geranyl monophosphate  (cytosol)
   Genes: GN7V-58059

2095. RXN-12428 (RXN_12428_c)
   H2O + neo-lambda;-carrahexaose → neo-lambda;-carratetraose + neo-lambda;-carrabiose  (cytosol)
   Genes: GN7V-66462 or GN7V-66800

2096. RXN-12430 (RXN_12430_c)
   H2O + 1-palmitoyl-2-linoleoyl-phosphatidylcholine → H+ + palmitate + 1-18:2-lysophosphatidylcholine  (cytosol)
   Genes: GN7V-58188 or GN7V-50189 or GN7V-49433 or GN7V-53240

2097. FattyAcid_biomass
   ATP + palmitate → H+ + diphosphate + AMP  (cytosol)

2098. RXN-1061 (RXN_1061_c)
   H+ + NADPH + oxygen + palmitate → NADP+ + H2O + 16-hydroxypalmitate  (cytosol)
   Genes: GN7V-62683 or GN7V-59355 or GN7V-41253 or GN7V-51928 or GN7V-54714 or GN7V-57896 or GN7V-63752

2099. RXN-1062 (RXN_1062_c)
   H+ + NADPH + oxygen + 16-hydroxypalmitate → NADP+ + H2O + 10,16-dihydroxypalmitate  (cytosol)
   Genes: GN7V-56601

2100. RXN-13728 (RXN_13728_c)
   16-hydroxypalmitate + sinapoyl-CoA → CoA + 16-sinapoyloxypalmitate  (cytosol)
   Genes: GN7V-51592

2101. RXN-9802 (RXN_9802_c)
   NADP+ + 16-hydroxypalmitate → H+ + NADPH + 16-oxo-palmitate  (cytosol)
   Genes: GN7V-42724 or GN7V-43231 or GN7V-47394 or GN7V-47588 or GN7V-48713 or GN7V-52251 or GN7V-53527 or GN7V-54970 or GN7V-56474 or GN7V-57597 or GN7V-59530 or GN7V-59653 or GN7V-61137 or GN7V-61467

2102. RXN-9803 (RXN_9803_c)
   NADP+ + H2O + 16-oxo-palmitate → 2 H+ + NADPH + hexadecanedioate  (cytosol)

2103. RXN-9623 (RXN_9623_c)
   CoA + ATP + palmitate → palmitoyl-CoA + diphosphate + AMP  (cytosol)
   Genes: GN7V-51331 or GN7V-48028 or GN7V-52688 or GN7V-58343 or GN7V-57995 or GN7V-45792 or GN7V-61015 or GN7V-61007 or GN7V-63308 or GN7V-45248 or GN7V-40555 or GN7V-62471 or GN7V-57004 or GN7V-61622 or GN7V-43315 or GN7V-61192 or GN7V-48963 or GN7V-54956 or GN7V-60843 or GN7V-47917 or GN7V-46633 or GN7V-44901 or GN7V-61534 or GN7V-64806

2104. PALMITOYL-COA-HYDROLASE-RXN (PALMITOYL_COA_HYDROLASE_RXN_c)
   H2O + palmitoyl-CoA → H+ + CoA + palmitate  (cytosol)
   Genes: GN7V-48260 or GN7V-41313 or GN7V-57436 or GN7V-50073 or GN7V-42376 or GN7V-43006 or GN7V-57552 or GN7V-52860 or GN7V-49212 or GN7V-41437 or GN7V-64961 or GN7V-65754 or GN7V-66073 or GN7V-67245

2105. 1-acylglycerophosphocholine O-acyltransferase (RXN_15066_c)
   palmitoyl-CoA + 1-16:0-2-lysophosphatidylcholine ⇌ CoA + 1,2-dipalmitoyl-phosphatidylcholine  (cytosol)
   Genes: GN7V-64994 or GN7V-65233 or GN7V-66036 or GN7V-66123

2106. phospholipase A2 (RXN_15065_c)
   H2O + 1,2-dipalmitoyl-phosphatidylcholine → H+ + palmitate + 1-16:0-2-lysophosphatidylcholine  (cytosol)

2107. SERINE-C-PALMITOYLTRANSFERASE-RXN (SERINE_C_PALMITOYLTRANSFERASE_RXN_c)
   H+ + palmitoyl-CoA + L-Serine → CO2 + CoA + 3-dehydrosphinganine  (cytosol)
   Genes: GN7V-45466 or GN7V-52309 or GN7V-57605 or GN7V-63745

2108. 3-DEHYDROSPHINGANINE-REDUCTASE-RXN (3_DEHYDROSPHINGANINE_REDUCTASE_RXN_c)
   H+ + NADPH + 3-dehydrosphinganine → NADP+ + sphinganine  (cytosol)
   Genes: GN7V-65246 or GN7V-67003 or GN7V-42081 or GN7V-58504

2109. RXN-12644 (RXN_12644_c)
   NADP+ + sphinganine → H+ + NADPH + 3-dehydrosphinganine  (cytosol)
   Genes: GN7V-42081 or GN7V-58504

2110. dihydrospingosine C-4 hydroxylase (RXN3O_1380_c)
   H+ + NADPH + oxygen + sphinganine → NADP+ + H2O + phytosphingosine  (cytosol)
   Genes: GN7V-41560 or GN7V-46488 or GN7V-51810 or GN7V-60619

2111. phytosphingosine kinase (RXN3O_458_c)
   ATP + phytosphingosine → H+ + ADP + phytosphingosine 1-phosphate  (cytosol)

2112. SPHINGANINE-KINASE-RXN (SPHINGANINE_KINASE_RXN_c)
   ATP + sphinganine → H+ + ADP + sphinganine 1-phosphate  (cytosol)
   Genes: GN7V-52514 or GN7V-57887 or GN7V-64171 or GN7V-53808 or GN7V-44325 or GN7V-54202

2113. SPHINGANINE-1-PHOSPHATE-ALDOLASE-RXN (SPHINGANINE_1_PHOSPHATE_ALDOLASE_RXN_c)
   sphinganine 1-phosphate → palmitaldehyde + phosphoryl-ethanolamine  (cytosol)
   Genes: GN7V-52056 or GN7V-60410 or GN7V-51277

2114. 1.2.1.42-RXN (1_2_1_42_RXN_c)
   NAD + CoA + palmitaldehyde → H+ + NADH + palmitoyl-CoA  (cytosol)
   Genes: GN7V-60693 or GN7V-66178

2115. 2-HEXADECENAL-REDUCTASE-RXN (2_HEXADECENAL_REDUCTASE_RXN_c)
   NADP+ + palmitaldehyde → H+ + NADPH + 2-trans-hexadecenal  (cytosol)
   Genes: GN7V-60127 or GN7V-57460 or GN7V-43153

2116. RXN-7948 (RXN_7948_c)
   H2O + phosphoryl-ethanolamine → phosphate + ethanolamine  (cytosol)
   Genes: GN7V-46444 or GN7V-46090 or GN7V-56475 or GN7V-59272 or GN7V-47792 or GN7V-47565 or GN7V-47076 or GN7V-53102

2117. ETHANOLAMINE-KINASE-RXN (ETHANOLAMINE_KINASE_RXN_c)
   ATP + ethanolamine → H+ + phosphoryl-ethanolamine + ADP  (cytosol)
   Genes: GN7V-63698 or GN7V-65354 or GN7V-65766 or GN7V-48254 or GN7V-57349 or GN7V-57388 or GN7V-57620 or GN7V-58096 or GN7V-59791 or GN7V-62726

2118. RXN-5761 (RXN_5761_c)
   S-adenosyl-L-methionine + ethanolamine → H+ + S-adenosyl-L-homocysteine + N-monomethylethanolamine  (cytosol)

2119. RXN-5762 (RXN_5762_c)
   S-adenosyl-L-methionine + N-monomethylethanolamine → H+ + S-adenosyl-L-homocysteine + N-dimethylethanolamine  (cytosol)

2120. RXN-5763 (RXN_5763_c)
   S-adenosyl-L-methionine + N-dimethylethanolamine → H+ + S-adenosyl-L-homocysteine + choline  (cytosol)

2121. RXN-12451 (RXN_12451_c)
   H+ + NADPH + (+)-pinoresinol → NADP+ + (-)-lariciresinol  (cytosol)
   Genes: GN7V-59015 or GN7V-42726

2122. (-)-lariciresinol reductase (RXN_8684_c)
   H+ + NADPH + (-)-lariciresinol → NADP+ + (+)-secoisolariciresinol  (cytosol)
   Genes: GN7V-59015 or GN7V-42726 or GN7V-66514 or GN7V-54271

2123. RXN-12567 (RXN_12567_c)
   (S)-3-hydroxyhexanoyl-CoA → H2O + trans-hex-2-enoyl-CoA  (cytosol)
   Genes: GN7V-50298 or GN7V-63183 or GN7V-66931